Cardiolipin Biosynthesis CL(15:0/i-16:0/i-24:0/a-25:0) (SMP0223153)

Organism: Homo sapiens
Category: Metabolite Pathway / Metabolic

Summary
Cardiolipin (CL) is an important component of the inner mitochondrial membrane where it constitutes about 20% of the total lipid composition. It is essential for the optimal function of numerous enzymes that are involved in mitochondrial energy metabolism (Wikipedia). Cardiolipin biosynthesis occurs mainly in the mitochondria, but there also exists an alternative synthesis route for CDP-diacylglycerol that takes place in the endoplasmic reticulum. This second route may supplement this pathway. All membrane-localized enzymes are coloured dark green in the image. First, dihydroxyacetone phosphate (or glycerone phosphate) from glycolysis is used by the cytosolic enzyme glycerol-3-phosphate dehydrogenase [NAD(+)] to synthesize sn-glycerol 3-phosphate. Second, the mitochondrial outer membrane enzyme glycerol-3-phosphate acyltransferase esterifies an acyl-group to the sn-1 position of sn-glycerol 3-phosphate to form 1-acyl-sn-glycerol 3-phosphate (lysophosphatidic acid or LPA). Third, the enzyme 1-acyl-sn-glycerol-3-phosphate acyltransferase converts LPA into phosphatidic acid (PA or 1,2-diacyl-sn-glycerol 3-phosphate) by esterifying an acyl-group to the sn-2 position of the glycerol backbone. PA is then transferred to the inner mitochondrial membrane to continue cardiolipin synthesis. Fourth, magnesium-dependent phosphatidate cytidylyltransferase catalyzes the conversion of PA into CDP-diacylglycerol. Fifth, CDP-diacylglycerol--glycerol-3-phosphate 3-phosphatidyltransferase synthesizes phosphatidylglycerophosphate (PGP). Sixth, phosphatidylglycerophosphatase and protein-tyrosine phosphatase dephosphorylates PGP to form phosphatidylglycerol (PG). Last, cardiolipin synthase catalyzes the synthesis of cardiolipin by transferring a phosphatidyl group from a second CDP-diacylglycerol to PG. It requires a divalent metal cation cofactor.

Reactions among these elements
1. Dihydroxyacetone phosphate + NADH => Glycerol 3-phosphate + NAD; enzyme: Glycerol-3-phosphate dehydrogenase [NAD(+)], cytoplasmic (GPD1)
2. CDP-DG(15:0/15:0) + Glycerol 3-phosphate => PGP(15:0/15:0) + Cytidine monophosphate; enzyme: CDP-diacylglycerol--glycerol-3-phosphate 3-phosphatidyltransferase, mitochondrial

Proteins
Glycerol-3-phosphate dehydrogenase [NAD(+)], cytoplasmic (GPD1, P21695); 1-Acyl-sn-glycerol-3-phosphate acyltransferase epsilon (AGPAT5, Q9NUQ2); Phosphatidate cytidylyltransferase 2 (CDS2, O95674); CDP-diacylglycerol--glycerol-3-phosphate 3-phosphatidyltransferase, mitochondrial (PGS1, Q32NB8); Phosphatidylglycerophosphatase and protein-tyrosine phosphatase 1 (PTPMT1, Q8WUK0); Cardiolipin synthase (CRLS1, Q9UJA2); Glycerol-3-phosphate acyltransferase

Genes in the diagram
GPAM

Metabolites
CDP-DG(15:0/15:0); Coenzyme A; Cytidine monophosphate; Cytidine triphosphate; Dihydroxyacetone phosphate; Glycerol 3-phosphate; Hydrogen Ion; LysoPA(15:0/0:0); NAD; NADH; Oleoyl-CoA; PA(15:0/15:0); PG(16:0/16:0); PGP(15:0/15:0); Phosphate; Pyrophosphate; Tetradecanoyl-CoA ; Water

References
PMID 16678169, PMID 21173190, PMID 22409430, PMID 18238778, PMID 24549054, PMID 7772607, PMID 14702039, PMID 17974005